# Biosynthesis of cofactors - Triplophysa rosa
KEGG pathway tros01240
Organism: Triplophysa rosa (Eukaryotes > Animals > Fishes > Cypriniformes)
Derived from the reference map by orthology, which does not show that the pathway is active here.
Class: Pathway map

Ubiquinone biosynthesis, eukaryotes, 4-hydroxybenzoate + polyprenyl-PP => ubiquinone (module M00128, complete in this genome)
1) 4-Hydroxybenzoate + all-trans-Polyprenyl diphosphate => 4-Hydroxy-3-polyprenylbenzoate. all-trans-Polyprenyl diphosphate + 4-Hydroxybenzoate <=> 4-Hydroxy-3-polyprenylbenzoate + Diphosphate (R05000, EC 2.5.1.39). Catalysed by 4-hydroxybenzoate polyprenyltransferase: coq2 (130564846).
2) 4-Hydroxy-3-polyprenylbenzoate => 3,4-Dihydroxy-5-polyprenylbenzoate. 4-Hydroxy-3-polyprenylbenzoate + 2 Reduced [2Fe-2S] ferredoxin + Oxygen + 2 H+ <=> 3,4-Dihydroxy-5-polyprenylbenzoate + 2 Oxidized [2Fe-2S] ferredoxin + H2O (R08770, EC 1.14.15.45). Catalysed by 4-hydroxy-3-polyprenylbenzoate 5-hydroxylase / 2-methoxy-6-polyprenylphenol 4-hydroxylase: coq6 (130560744).
3) 3,4-Dihydroxy-5-polyprenylbenzoate => 3-Methoxy-4-hydroxy-5-polyprenylbenzoate. 3,4-Dihydroxy-5-polyprenylbenzoate + S-Adenosyl-L-methionine <=> 3-Methoxy-4-hydroxy-5-polyprenylbenzoate + S-Adenosyl-L-homocysteine (R08771, EC 2.1.1.114). Catalysed by polyprenyldihydroxybenzoate methyltransferase / 3-demethylubiquinol 3-O-methyltransferase: coq3 (130558682).
4) 3-Methoxy-4-hydroxy-5-polyprenylbenzoate => 2-Polyprenyl-6-methoxyphenol. 3-Methoxy-4-hydroxy-5-polyprenylbenzoate <=> 2-Polyprenyl-6-methoxyphenol + CO2 (R08772, EC 4.1.1.130). Catalysed by 4-hydroxy-3-methoxy-5-polyprenylbenzoate decarboxylase: coq4 (130550431).
5) 2-Polyprenyl-6-methoxyphenol => 2-Methoxy-6-all-trans-polyprenyl-1,4-benzoquinol. 2-Polyprenyl-6-methoxyphenol + 2 Reduced [2Fe-2S] ferredoxin + Oxygen + 2 H+ <=> 2-Methoxy-6-all-trans-polyprenyl-1,4-benzoquinol + 2 Oxidized [2Fe-2S] ferredoxin + H2O (R13426, EC 1.14.15.46). Catalysed by 4-hydroxy-3-polyprenylbenzoate 5-hydroxylase / 2-methoxy-6-polyprenylphenol 4-hydroxylase: coq6.
6) 2-Methoxy-6-all-trans-polyprenyl-1,4-benzoquinol => 5-Methoxy-2-methyl-3-(all-trans-polyprenyl)benzene-1,4-diol. S-Adenosyl-L-methionine + 2-Methoxy-6-all-trans-polyprenyl-1,4-benzoquinol <=> S-Adenosyl-L-homocysteine + 5-Methoxy-2-methyl-3-(all-trans-polyprenyl)benzene-1,4-diol (R09737, EC 2.1.1.201). Catalysed by 2-methoxy-6-polyprenyl-1,4-benzoquinol methylase: coq5 (130569486).
7) 5-Methoxy-2-methyl-3-(all-trans-polyprenyl)benzene-1,4-diol => 2-Polyprenyl-3-methyl-6-methoxy-1,4-benzoquinone. Reaction R13456. No gene is listed for this step.
8) 2-Polyprenyl-3-methyl-6-methoxy-1,4-benzoquinone => 2-Polyprenyl-3-methyl-5-hydroxy-6-methoxy-1,4-benzoquinone. 2-Polyprenyl-3-methyl-6-methoxy-1,4-benzoquinone + NADH + Oxygen <=> 2-Polyprenyl-3-methyl-5-hydroxy-6-methoxy-1,4-benzoquinone + NAD+ + H2O (R13408, EC 1.14.13.253). Catalysed by 3-demethoxyubiquinone 3-hydroxylase (NADH): coq7 (130556821).
9) 2-Polyprenyl-3-methyl-5-hydroxy-6-methoxy-1,4-benzoquinone => Ubiquinone. 2-Polyprenyl-3-methyl-5-hydroxy-6-methoxy-1,4-benzoquinone + S-Adenosyl-L-methionine <=> Ubiquinone + S-Adenosyl-L-homocysteine (R08781, EC 2.1.1.64). Catalysed by polyprenyldihydroxybenzoate methyltransferase / 3-demethylubiquinol 3-O-methyltransferase: coq3.

Adenine ribonucleotide biosynthesis, IMP => ADP,ATP (module M00049, complete in this genome)
1) IMP => N6-(1,2-Dicarboxyethyl)-AMP. GTP + IMP + L-Aspartate <=> GDP + Orthophosphate + N6-(1,2-Dicarboxyethyl)-AMP (R01135, EC 6.3.4.4). Catalysed by adenylosuccinate synthase: 130548575, adss2 (130559526), adss1 (130559975), adss2l (130570074).
2) N6-(1,2-Dicarboxyethyl)-AMP => AMP. N6-(1,2-Dicarboxyethyl)-AMP <=> Fumarate + AMP (R01083, EC 4.3.2.2). Catalysed by adenylosuccinate lyase: adsl (130562181).
3) AMP => ADP. ATP + AMP <=> 2 ADP (R00127, EC 2.7.4.3). Catalysed by adenylate kinase: ak5l (130548891), ak8 (130551363), ak5 (130554872), ak4 (130557107), ak7b (130560690), ak2 (130566672), ak1 (130567434); adenylate kinase: ak6 (130571469); adenylate/nucleoside-diphosphate kinase: ak9 (130565624). Alternatively: Nucleoside triphosphate + AMP <=> NDP + ADP (R00333, EC 2.7.4.10). Catalysed by nucleoside-triphosphate--adenylate kinase: ak3 (130546126).
4) ADP => ATP. ATP + NDP <=> ADP + Nucleoside triphosphate (R00331, EC 2.7.4.6). Catalysed by nucleoside-diphosphate kinase: 130550614, nme7 (130556497), nme4 (130562057), nme3 (130562060), nme6 (130566428), nme2a (130568867); adenylate/nucleoside-diphosphate kinase: ak9.

Pyrimidine ribonucleotide biosynthesis, UMP => UDP/UTP,CDP/CTP (module M00052, complete in this genome)
1) UMP <=> UDP. ATP + UMP <=> ADP + UDP (R00158, EC 2.7.4.14). Catalysed by UMP-CMP kinase: cmpk1 (130554309); UMP-CMP kinase 2, mitochondrial: cmpk2 (130560821).
2) UDP <=> UTP. ATP + UDP <=> ADP + UTP (R00156, EC 2.7.4.6). Catalysed by nucleoside-diphosphate kinase: 130550614, nme7, nme4, nme3, nme6, nme2a; adenylate/nucleoside-diphosphate kinase: ak9.
3) UTP => CTP. ATP + UTP + Ammonia <=> ADP + Orthophosphate + CTP (R00571, EC 6.3.4.2). Catalysed by CTP synthase: ctps1b (130558081), ctps1a (130566624). Alternatively: ATP + UTP + L-Glutamine + H2O <=> ADP + Orthophosphate + CTP + L-Glutamate (R00573, EC 6.3.4.2). Catalysed by CTP synthase: ctps1b, ctps1a.
4) CTP <=> CDP. ATP + CDP <=> ADP + CTP (R00570, EC 2.7.4.6). Catalysed by nucleoside-diphosphate kinase: 130550614, nme7, nme4, nme3, nme6, nme2a; adenylate/nucleoside-diphosphate kinase: ak9.

C1-unit interconversion, eukaryotes (module M00141, complete in this genome)
1) Tetrahydrofolate => 5,10-Methylenetetrahydrofolate. 5,10-Methylenetetrahydrofolate + Glycine + H2O <=> Tetrahydrofolate + L-Serine (R00945, EC 2.1.2.1). Catalysed by glycine hydroxymethyltransferase: 130548559, shmt2 (130557181), shmt1 (130561587).
2) 5,10-Methylenetetrahydrofolate <=> 5,10-Methenyltetrahydrofolate. 5,10-Methylenetetrahydrofolate + NADP+ <=> 5,10-Methenyltetrahydrofolate + NADPH (R01220, EC 1.5.1.5). Catalysed by methylenetetrahydrofolate dehydrogenase (NADP+) / methenyltetrahydrofolate cyclohydrolase / formyltetrahydrofolate synthetase: mthfd1b (130560251), mthfd1a (130565654). Alternatively: 5,10-Methylenetetrahydrofolate + NAD+ <=> 5,10-Methenyltetrahydrofolate + NADH (R01218, EC 1.5.1.15). Catalysed by methylenetetrahydrofolate dehydrogenase(NAD+) / 5,10-methenyltetrahydrofolate cyclohydrolase: mthfd2l (130567989), mthfd2 (130570781).
3) 5,10-Methenyltetrahydrofolate <=> 10-Formyltetrahydrofolate. 5,10-Methenyltetrahydrofolate + H2O <=> 10-Formyltetrahydrofolate + H+ (R01655, EC 3.5.4.9). Catalysed by methylenetetrahydrofolate dehydrogenase (NADP+) / methenyltetrahydrofolate cyclohydrolase / formyltetrahydrofolate synthetase: mthfd1b, mthfd1a; methylenetetrahydrofolate dehydrogenase(NAD+) / 5,10-methenyltetrahydrofolate cyclohydrolase: mthfd2l, mthfd2.
4) 10-Formyltetrahydrofolate => Tetrahydrofolate. Tetrahydrofolate + Formate + ATP <=> ADP + Orthophosphate + 10-Formyltetrahydrofolate (R00943, EC 6.3.4.3). Catalysed by methylenetetrahydrofolate dehydrogenase (NADP+) / methenyltetrahydrofolate cyclohydrolase / formyltetrahydrofolate synthetase: mthfd1b, mthfd1a; monofunctional C1-tetrahydrofolate synthase, mitochondrial: mthfd1l (130566120).

Coenzyme A biosynthesis, pantothenate => CoA (module M00120, complete in this genome)
1) Pantothenate => D-4'-Phosphopantothenate. ATP + Pantothenate <=> ADP + D-4'-Phosphopantothenate (R03018, EC 2.7.1.33). Catalysed by type II pantothenate kinase: pank2 (130558922), pank1a (130560408), pank1b (130568949).
2) D-4'-Phosphopantothenate => (R)-4'-Phosphopantothenoyl-L-cysteine. ATP + D-4'-Phosphopantothenate + L-Cysteine <=> AMP + Diphosphate + (R)-4'-Phosphopantothenoyl-L-cysteine (R04230, EC 6.3.2.51). Catalysed by phosphopantothenate---cysteine ligase (ATP): ppcs (130571178).
3) (R)-4'-Phosphopantothenoyl-L-cysteine => Pantetheine 4'-phosphate. (R)-4'-Phosphopantothenoyl-L-cysteine <=> Pantetheine 4'-phosphate + CO2 (R03269, EC 4.1.1.36). Catalysed by phosphopantothenoylcysteine decarboxylase: ppcdc (130562411).
4) Pantetheine 4'-phosphate => Dephospho-CoA. ATP + Pantetheine 4'-phosphate <=> Diphosphate + Dephospho-CoA (R03035, EC 2.7.7.3). Catalysed by phosphopantetheine adenylyltransferase / dephospho-CoA kinase: coasy (130546960).
5) Dephospho-CoA => CoA. ATP + Dephospho-CoA <=> ADP + CoA (R00130, EC 2.7.1.24). Catalysed by dephospho-CoA kinase: dcakd (130547083); phosphopantetheine adenylyltransferase / dephospho-CoA kinase: coasy.

Molybdenum cofactor biosynthesis, GTP => molybdenum cofactor (module M00880, complete in this genome)
1) GTP => (8S)-3',8-Cyclo-7,8-dihydroguanosine 5'-triphosphate. GTP + S-Adenosyl-L-methionine + Reduced acceptor <=> (8S)-3',8-Cyclo-7,8-dihydroguanosine 5'-triphosphate + 5'-Deoxyadenosine + L-Methionine + Acceptor (R09394, EC 4.1.99.22). Catalysed by GTP 3',8-cyclase / cyclic pyranopterin monophosphate synthase: mocs1 (130571862).
2) (8S)-3',8-Cyclo-7,8-dihydroguanosine 5'-triphosphate => Precursor Z. (8S)-3',8-Cyclo-7,8-dihydroguanosine 5'-triphosphate + H2O <=> Precursor Z + Diphosphate (R11372, EC 4.6.1.17). Catalysed by GTP 3',8-cyclase / cyclic pyranopterin monophosphate synthase: mocs1.
3) Precursor Z => Molybdopterin. Precursor Z + 2 Thiocarboxy-[sulfur-carrier protein] <=> Molybdopterin + 2 Sulfur-carrier protein (R09395, EC 2.8.1.12). Catalysed by molybdopterin synthase catalytic subunit: 130546006.
4) Molybdopterin => Adenylated molybdopterin. ATP + Molybdopterin <=> Diphosphate + Adenylated molybdopterin (R09726, EC 2.7.7.75). Catalysed by gephyrin: gphna (130560046), gphnb (130565428).
5) Adenylated molybdopterin => Molybdoenzyme molybdenum cofactor. Adenylated molybdopterin + Molybdate <=> Molybdoenzyme molybdenum cofactor + AMP + H2O (R09735, EC 2.10.1.1). Catalysed by gephyrin: gphna, gphnb.

Lipoic acid biosynthesis, animals and bacteria, octanoyl-ACP => dihydrolipoyl-H => dihydrolipoyl-E2 (module M00883, complete in this genome)
1) Octanoyl-[acp] => [Glycine cleavage system H]-N6-octanoyl-L-lysine. Octanoyl-[acp] + Glycine cleavage system H <=> [Glycine cleavage system H]-N6-octanoyl-L-lysine + Acyl-carrier protein (R12428, EC 2.3.1.181). Catalysed by lipoyl(octanoyl) transferase 2: lipt2 (130564805).
2) [Glycine cleavage system H]-N6-octanoyl-L-lysine => Dihydrolipoylprotein. [Glycine cleavage system H]-N6-octanoyl-L-lysine + [Fe-S] cluster scaffold protein carrying a [4Fe-4S]2+ cluster + 2 S-Adenosyl-L-methionine + 2 Reduced [2Fe-2S] ferredoxin + 8 H+ <=> Dihydrolipoylprotein + [Fe-S] cluster scaffold protein + 2 Hydrogen sulfide + 4 Fe2+ + 2 L-Methionine + 2 5'-Deoxyadenosine + 2 Oxidized [2Fe-2S] ferredoxin (R12424, EC 2.8.1.8). Catalysed by lipoyl synthase: lias (130553541).
3) Dihydrolipoylprotein => Enzyme N6-(dihydrolipoyl)lysine. Dihydrolipoylprotein + Lipoyl-carrier protein E2 <=> Glycine cleavage system H + Enzyme N6-(dihydrolipoyl)lysine (R12432, EC 2.3.1.204). Catalysed by lipoyltransferase 1: lipt1 (130553399).

Glutathione biosynthesis, glutamate => glutathione (module M00118, complete in this genome)
1) L-Glutamate => gamma-L-Glutamyl-L-cysteine. ATP + L-Glutamate + L-Cysteine <=> ADP + Orthophosphate + gamma-L-Glutamyl-L-cysteine (R00894, EC 6.3.2.2). Catalysed by glutamate---cysteine ligase catalytic subunit: gclc (130559444); glutamate---cysteine ligase regulatory subunit: gclm (130567598).
2) gamma-L-Glutamyl-L-cysteine => Glutathione. ATP + gamma-L-Glutamyl-L-cysteine + Glycine <=> ADP + Orthophosphate + Glutathione (R00497, EC 6.3.2.3). Catalysed by glutathione synthase: gss (130545035).

Heme biosynthesis, plants and bacteria, glutamate => heme (module M00121, partly present)
1) L-Glutamate => L-Glutamyl-tRNA(Glu). tRNA(Glu) + L-Glutamate + ATP <=> L-Glutamyl-tRNA(Glu) + Diphosphate + AMP (R05578, EC 6.1.1.17). Catalysed by glutamyl-tRNA synthetase: ears2 (130552472); bifunctional glutamyl/prolyl-tRNA synthetase: eprs1 (130551660).
2) L-Glutamyl-tRNA(Glu) => (S)-4-Amino-5-oxopentanoate. Reaction R04109. No gene is listed for this step.
3) (S)-4-Amino-5-oxopentanoate => 5-Aminolevulinate. Reaction R02272. No gene is listed for this step.
4) 5-Aminolevulinate => Porphobilinogen. 2 5-Aminolevulinate <=> Porphobilinogen + 2 H2O (R00036, EC 4.2.1.24). Catalysed by porphobilinogen synthase: alad (130550424).
5) Porphobilinogen => Hydroxymethylbilane. 4 Porphobilinogen + H2O <=> Hydroxymethylbilane + 4 Ammonia (R00084, EC 2.5.1.61). Catalysed by hydroxymethylbilane synthase: hmbsa (130547644), hmbsb (130564716).
6) Hydroxymethylbilane => Uroporphyrinogen III. Reaction R03165. No gene is listed for this step.
7) Uroporphyrinogen III => Coproporphyrinogen III. Uroporphyrinogen III <=> Coproporphyrinogen III + 4 CO2 (R03197, EC 4.1.1.37). Catalysed by uroporphyrinogen decarboxylase: urod (130554499).
8) Coproporphyrinogen III => Protoporphyrinogen IX. Coproporphyrinogen III + Oxygen <=> Protoporphyrinogen IX + 2 CO2 + 2 H2O (R03220, EC 1.3.3.3). Catalysed by coproporphyrinogen III oxidase: cpox (130567831).
9) Protoporphyrinogen IX => Protoporphyrin. Protoporphyrinogen IX + 3 Oxygen <=> Protoporphyrin + 3 Hydrogen peroxide (R03222, EC 1.3.3.4). Catalysed by protoporphyrinogen/coproporphyrinogen III oxidase: ppox (130558589).
10) Protoporphyrin => Heme. Protoporphyrin + Fe2+ <=> Heme + 2 H+ (R00310, EC 4.98.1.1). Catalysed by protoporphyrin/coproporphyrin ferrochelatase: fech (130570635).

NAD biosynthesis, tryptophan => quinolinate => NAD (module M00912, partly present)
1) L-Tryptophan => L-Formylkynurenine. L-Tryptophan + Oxygen <=> L-Formylkynurenine (R00678, EC 1.13.11.11, 1.13.11.52). Catalysed by tryptophan 2,3-dioxygenase: tdo2a (130563528), tdo2b (130571373); indoleamine 2,3-dioxygenase: ido1 (130567911).
2) L-Formylkynurenine => L-Kynurenine. L-Formylkynurenine + H2O <=> Formate + L-Kynurenine (R01959, EC 3.5.1.9). Catalysed by arylformamidase: afmid (130571675).
3) L-Kynurenine => 3-Hydroxy-L-kynurenine. L-Kynurenine + Oxygen + NADPH + H+ <=> 3-Hydroxy-L-kynurenine + NADP+ + H2O (R01960, EC 1.14.13.9). Catalysed by kynurenine 3-monooxygenase: 130559692.
4) 3-Hydroxy-L-kynurenine => 3-Hydroxyanthranilate. 3-Hydroxy-L-kynurenine + H2O <=> 3-Hydroxyanthranilate + L-Alanine (R02668, EC 3.7.1.3). Catalysed by kynureninase: kynu (130556780).
5) 3-Hydroxyanthranilate => 2-Amino-3-carboxymuconate semialdehyde. 3-Hydroxyanthranilate + Oxygen <=> 2-Amino-3-carboxymuconate semialdehyde (R02665, EC 1.13.11.6). Catalysed by 3-hydroxyanthranilate 3,4-dioxygenase: haao (130559435).
6) 2-Amino-3-carboxymuconate semialdehyde => Quinolinate. Quinolinate + H2O <=> 2-Amino-3-carboxymuconate semialdehyde (R04293). Non-enzymatic.
7) Quinolinate => Nicotinate D-ribonucleotide. Reaction R03348. No gene is listed for this step.
8) Nicotinate D-ribonucleotide => Deamino-NAD+. ATP + Nicotinate D-ribonucleotide <=> Diphosphate + Deamino-NAD+ (R03005, EC 2.7.7.1, 2.7.7.18). Catalysed by nicotinamide mononucleotide adenylyltransferase: nmnat1 (130545466), nmnat3 (130553800), nmnat2 (130554992).
9) Deamino-NAD+ => NAD+. ATP + Deamino-NAD+ + L-Glutamine + H2O <=> AMP + Diphosphate + NAD+ + L-Glutamate (R00257, EC 6.3.5.1). Catalysed by NAD+ synthase (glutamine-hydrolysing): nadsyn1 (130555703).

Ascorbate biosynthesis, animals, glucose-1P => ascorbate (module M00129, partly present)
1) D-Glucose 1-phosphate => UDP-glucose. UTP + D-Glucose 1-phosphate <=> Diphosphate + UDP-glucose (R00289, EC 2.7.7.9). Catalysed by UTP--glucose-1-phosphate uridylyltransferase: ugp2a (130553451), ugp2b (130560380).
2) UDP-glucose => UDP-glucuronate. UDP-glucose + H2O + 2 NAD+ <=> UDP-glucuronate + 2 NADH + 2 H+ (R00286, EC 1.1.1.22). Catalysed by UDPglucose 6-dehydrogenase: ugdh (130553540).
3) UDP-glucuronate => beta-D-Glucuronoside. UDP-glucuronate + ROH <=> UDP + beta-D-Glucuronoside (R01383, EC 2.4.1.17). Catalysed by glucuronosyltransferase: ugt5d1 (130546362), 130546753, 130548648, 130551568, 130551569, ugt5a1 (130551709), 130551710, 130552493, 130552494, 130552495, 130552533, 130555252, 130555585, 130555586, 130555587, 130555588, 130560119, ugt5f1 (130562976), 130565042, 130566538, ugt5e1 (130568300), ugt1b1 (130571112), 130571114, 130571653.
4) beta-D-Glucuronoside => D-Glucuronate. H2O + beta-D-Glucuronoside <=> D-Glucuronate + Alcohol (R01478, EC 3.2.1.31). Catalysed by beta-glucuronidase: gusb (130549605).
5) D-Glucuronate => L-Gulonate. L-Gulonate + NADP+ <=> D-Glucuronate + NADPH + H+ (R01481, EC 1.1.1.2). Catalysed by alcohol dehydrogenase (NADP+): akr1a1b (130557052), akr1a1a (130563705).
6) L-Gulonate => L-Gulono-1,4-lactone. L-Gulono-1,4-lactone + H2O <=> L-Gulonate (R02933, EC 3.1.1.17). Catalysed by gluconolactonase: 130557305.
7) L-Gulono-1,4-lactone => Ascorbate. Reaction R03184 then R00647 or R10053. No gene is listed for this step.

De novo pyrimidine biosynthesis, glutamine (+ PRPP) => UMP (module M00051, partly present)
1) L-Glutamine => Carbamoyl phosphate. 2 ATP + L-Glutamine + HCO3- + H2O <=> 2 ADP + Orthophosphate + L-Glutamate + Carbamoyl phosphate (R00575, EC 6.3.5.5). Catalysed by carbamoyl-phosphate synthase / aspartate carbamoyltransferase / dihydroorotase: cad (130565431).
2) Carbamoyl phosphate => N-Carbamoyl-L-aspartate. Carbamoyl phosphate + L-Aspartate <=> Orthophosphate + N-Carbamoyl-L-aspartate (R01397, EC 2.1.3.2). Catalysed by carbamoyl-phosphate synthase / aspartate carbamoyltransferase / dihydroorotase: cad.
3) N-Carbamoyl-L-aspartate => (S)-Dihydroorotate. (S)-Dihydroorotate + H2O <=> N-Carbamoyl-L-aspartate (R01993, EC 3.5.2.3). Catalysed by carbamoyl-phosphate synthase / aspartate carbamoyltransferase / dihydroorotase: cad.
4) (S)-Dihydroorotate => Orotate. (S)-Dihydroorotate + Quinone <=> Orotate + Hydroquinone (R01868, EC 1.3.5.2). Catalysed by dihydroorotate dehydrogenase: dhodh (130551509).
5) Orotate + 5-Phospho-alpha-D-ribose 1-diphosphate => Orotidine 5'-phosphate. Orotidine 5'-phosphate + Diphosphate <=> Orotate + 5-Phospho-alpha-D-ribose 1-diphosphate (R01870, EC 2.4.2.10). Catalysed by uridine monophosphate synthetase: umps (130555765).
6) Orotidine 5'-phosphate => UMP. Orotidine 5'-phosphate <=> UMP + CO2 (R00965, EC 4.1.1.23). Catalysed by uridine monophosphate synthetase: umps.

Heme biosynthesis, bacteria, glutamyl-tRNA => coproporphyrin III => heme (module M00926, partly present)
1) L-Glutamyl-tRNA(Glu) => (S)-4-Amino-5-oxopentanoate. Reaction R04109. No gene is listed for this step.
2) (S)-4-Amino-5-oxopentanoate => 5-Aminolevulinate. Reaction R02272. No gene is listed for this step.
3) 5-Aminolevulinate => Porphobilinogen. Reaction R00036 (alad), as in step 4 of module M00121.
4) Porphobilinogen => Hydroxymethylbilane. Reaction R00084 (hmbsa, hmbsb), as in step 5 of module M00121.
5) Hydroxymethylbilane => Uroporphyrinogen III. Reaction R03165. No gene is listed for this step.
6) Uroporphyrinogen III => Coproporphyrinogen III. Reaction R03197 (urod), as in step 7 of module M00121.
7) Coproporphyrinogen III => Coproporphyrin III. Coproporphyrinogen III + 3 Oxygen <=> Coproporphyrin III + 3 Hydrogen peroxide (R04178, EC 1.3.3.15). Catalysed by protoporphyrinogen/coproporphyrinogen III oxidase: ppox.
8) Coproporphyrin III => Fe-coproporphyrin III. Fe-coproporphyrin III + 2 H+ <=> Coproporphyrin III + Fe2+ (R11329, EC 4.99.1.9). Catalysed by protoporphyrin/coproporphyrin ferrochelatase: fech.
9) Fe-coproporphyrin III => Heme. Reaction R11522. No gene is listed for this step.

NAD biosynthesis, aspartate => quinolinate => NAD (module M00115, partly present)
1) L-Aspartate => Iminoaspartate. L-Aspartate + NAD+ <=> Iminoaspartate + NADH + H+ (R07410, EC 1.4.1.21). Catalysed by aspartate dehydrogenase: aspdh (130562126). Alternatively: L-Aspartate + NADP+ <=> Iminoaspartate + NADPH + H+ (R07407, EC 1.4.1.21). Catalysed by aspartate dehydrogenase: aspdh.
2) Iminoaspartate => Quinolinate. Reaction R04292. No gene is listed for this step.
3) Quinolinate => Nicotinate D-ribonucleotide. Reaction R03348. No gene is listed for this step.
4) Nicotinate D-ribonucleotide => Deamino-NAD+. Reaction R03005 (nmnat1, nmnat3, nmnat2), as in step 8 of module M00912.
5) Deamino-NAD+ => NAD+. Reaction R00257 (nadsyn1), as in step 9 of module M00912.

Lipoic acid biosynthesis, plants and bacteria, octanoyl-ACP => dihydrolipoyl-E2/H (module M00881, partly present)
1) Octanoyl-[acp] => [Lipoyl-carrier protein E2]-N6-octanoyl-L-lysine. Octanoyl-[acp] + Lipoyl-carrier protein E2 <=> [Lipoyl-carrier protein E2]-N6-octanoyl-L-lysine + Acyl-carrier protein (R12427, EC 2.3.1.181). Catalysed by lipoyltransferase 1: lipt1.
2) [Lipoyl-carrier protein E2]-N6-octanoyl-L-lysine => Enzyme N6-(dihydrolipoyl)lysine. [Lipoyl-carrier protein E2]-N6-octanoyl-L-lysine + [Fe-S] cluster scaffold protein carrying a [4Fe-4S]2+ cluster + 2 S-Adenosyl-L-methionine + 2 Reduced [2Fe-2S] ferredoxin + 8 H+ <=> Enzyme N6-(dihydrolipoyl)lysine + [Fe-S] cluster scaffold protein + 2 Hydrogen sulfide + 4 Fe2+ + 2 L-Methionine + 2 5'-Deoxyadenosine + 2 Oxidized [2Fe-2S] ferredoxin (R12423, EC 2.8.1.8). Catalysed by lipoyl synthase: lias.
3) From the substrate of step 1: Octanoyl-[acp] => [Glycine cleavage system H]-N6-octanoyl-L-lysine. Reaction R12428 (lipt2), as in step 1 of module M00883.
4) [Glycine cleavage system H]-N6-octanoyl-L-lysine => Dihydrolipoylprotein. Reaction R12424 (lias), as in step 2 of module M00883.

Further reactions
Malonyl-[acp] methyl ester => 3-Ketoglutaryl-[acp] methyl ester. Malonyl-[acp] methyl ester + Malonyl-[acyl-carrier protein] <=> 3-Ketoglutaryl-[acp] methyl ester + CO2 + Acyl-carrier protein (R10115, EC 2.3.1.179). Catalysed by 3-oxoacyl-[acyl-carrier-protein] synthase II: oxsm (130567034).
Glutaryl-[acp] methyl ester => 3-Ketopimeloyl-[acp] methyl ester. Glutaryl-[acp] methyl ester + Malonyl-[acyl-carrier protein] <=> 3-Ketopimeloyl-[acp] methyl ester + CO2 + Acyl-carrier protein (R10119, EC 2.3.1.179). Catalysed by 3-oxoacyl-[acyl-carrier-protein] synthase II: oxsm.
Riboflavin => FMN. ATP + Riboflavin <=> ADP + FMN (R00549, EC 2.7.1.26). Catalysed by riboflavin kinase: rfk (130568091).
FMN => FAD. ATP + FMN <=> Diphosphate + FAD (R00161, EC 2.7.7.2). Catalysed by FAD synthetase: flad1 (130558307).
5-Methoxy-2-methyl-3-(all-trans-polyprenyl)benzene-1,4-diol => 3-Demethylubiquinol. 5-Methoxy-2-methyl-3-(all-trans-polyprenyl)benzene-1,4-diol + Reduced acceptor + Oxygen <=> 3-Demethylubiquinol + Acceptor + H2O (R12067, EC 1.14.99.60). Catalysed by 3-demethoxyubiquinol 3-hydroxylase: coq7.
Cob(II)yrinate a,c diamide => Adenosyl cobyrinate a,c diamide. 2 ATP + 2 Cob(II)yrinate a,c diamide + [Reduced NADPH---hemoprotein reductase] <=> 2 Triphosphate + 2 Adenosyl cobyrinate a,c diamide + [Oxidized NADPH---hemoprotein reductase] (R12184, EC 2.5.1.17). Catalysed by cob(I)alamin adenosyltransferase: mmab (130550279).
D-Fructose 6-phosphate => D-Mannose 6-phosphate. D-Mannose 6-phosphate <=> D-Fructose 6-phosphate (R00772, EC 5.3.1.8). Catalysed by mannose-6-phosphate isomerase: mpi (130550086).
D-Mannose 6-phosphate <=> D-Mannose 1-phosphate (R01818, EC 5.4.2.8). Catalysed by phosphomannomutase: pmm1 (130550560), pmm2 (130552595).
D-Mannose 1-phosphate => GDP-mannose. GTP + D-Mannose 1-phosphate <=> Diphosphate + GDP-mannose (R00885, EC 2.7.7.13). Catalysed by mannose-1-phosphate guanylyltransferase: gmppb (130548728), gmppaa (130556166), gmppab (130556756).
Glycine => 5-Aminolevulinate. Succinyl-CoA + Glycine <=> 5-Aminolevulinate + CoA + CO2 (R00830, EC 2.3.1.37). Catalysed by 5-aminolevulinate synthase: alas2 (130567609), alas1 (130571536).
Dihydropteroate => Dihydrofolate. ATP + Dihydropteroate + L-Glutamate <=> ADP + Orthophosphate + Dihydrofolate (R02237, EC 6.3.2.17). Catalysed by folylpolyglutamate synthase: fpgs (130570748).
Dihydrofolate <=> Tetrahydrofolate. Tetrahydrofolate + NAD+ <=> Dihydrofolate + NADH + H+ (R00936, EC 1.5.1.3). Catalysed by dihydrofolate reductase: zgc:153031 (130562864), dhfr (130570350).
Dihydrofolate <=> Tetrahydrofolate. Tetrahydrofolate + NADP+ <=> Dihydrofolate + NADPH + H+ (R00939, EC 1.5.1.3). Catalysed by dihydrofolate reductase: zgc:153031, dhfr.
2-Oxo-3-hydroxy-4-phosphobutanoate <=> O-Phospho-4-hydroxy-L-threonine. O-Phospho-4-hydroxy-L-threonine + 2-Oxoglutarate <=> 2-Oxo-3-hydroxy-4-phosphobutanoate + L-Glutamate (R05085, EC 2.6.1.52). Catalysed by phosphoserine aminotransferase: psat1 (130549710).
Pyridoxine phosphate => Pyridoxal phosphate. Pyridoxine phosphate + Oxygen <=> Hydrogen peroxide + Pyridoxal phosphate (R00278, EC 1.4.3.5). Catalysed by pyridoxamine 5'-phosphate oxidase: pnpo (130569185).
Thiamin monophosphate => Thiamine. Thiamin monophosphate + H2O <=> Thiamine + Orthophosphate (R02135, EC 3.1.3.1). Catalysed by alkaline phosphatase: alpi.1 (130548763), alpi.2 (130548931), alp3 (130564888), alpl (130571144).
Thiamine => Thiamin diphosphate. ATP + Thiamine <=> AMP + Thiamin diphosphate (R00619, EC 2.7.6.2). Catalysed by thiamine pyrophosphokinase: tpk1 (130546803).
L-Valine <=> 3-Methyl-2-oxobutanoic acid. L-Valine + 2-Oxoglutarate <=> 3-Methyl-2-oxobutanoic acid + L-Glutamate (R01214, EC 2.6.1.42). Catalysed by branched-chain amino acid aminotransferase: bcat1 (130548121), bcat2 (130561637).
3-Aminopropanal => beta-Alanine. 3-Aminopropanal + NAD+ + H2O <=> beta-Alanine + NADH + H+ (R00904, EC 1.2.1.3). Catalysed by aldehyde dehydrogenase (NAD+): 130553804, aldh16a1 (130561684), 130562496, aldh3a2a (130564399), aldh3a1 (130564790), 130568833, aldh3a2b (130570191), 130570254.
7,8-Dihydroneopterin 3'-triphosphate => 7,8-Dihydroneopterin. 7,8-Dihydroneopterin 3'-triphosphate + 3 H2O <=> 7,8-Dihydroneopterin + 3 Orthophosphate (R04620, EC 3.1.3.1). Catalysed by alkaline phosphatase: alpi.1, alpi.2, alp3, alpl.
Phylloquinol => Vitamin K1 epoxide. Gla protein + Vitamin K1 epoxide + H2O <=> Gla protein precursor + Phylloquinol + CO2 + Oxygen (R05144, EC 4.1.1.90). Catalysed by vitamin K-dependent gamma-carboxylase: ggcx (130545668).
Vitamin K1 epoxide => Phylloquinone. Phylloquinone + Oxidized dithiothreitol + H2O <=> Vitamin K1 epoxide + Dithiothreitol (R03511, EC 1.17.4.4). Catalysed by vitamin-K-epoxide reductase (warfarin-sensitive): vkorc1l1 (130545486).
Phylloquinone => Phylloquinol. Phylloquinone + NADH + H+ <=> Phylloquinol + NAD+ (R03816, EC 1.6.5.2). Catalysed by NAD(P)H dehydrogenase (quinone): nqo1 (130551532).
Heme => Heme O. Heme + H2O + trans,trans-Farnesyl diphosphate <=> Heme O + Diphosphate (R07411, EC 2.5.1.141). Catalysed by heme o synthase: cox10 (130568869).
Heme O => Heme A. Heme O + H2O + 2 Acceptor <=> Heme A + 2 Reduced acceptor (R07412, EC 1.17.99.9). Catalysed by heme a synthase: 130559576, cox15 (130559579).
GTP => 7,8-Dihydroneopterin 3'-triphosphate. GTP + H2O <=> 7,8-Dihydroneopterin 3'-triphosphate + Formate (R00424, EC 3.5.4.16). Catalysed by GTP cyclohydrolase IA: gch1 (130560757), gch2 (130568827).
7,8-Dihydroneopterin 3'-triphosphate => 6-Pyruvoyltetrahydropterin. 7,8-Dihydroneopterin 3'-triphosphate <=> 6-Pyruvoyltetrahydropterin + Triphosphate (R04286, EC 4.2.3.12). Catalysed by 6-pyruvoyltetrahydropterin/6-carboxytetrahydropterin synthase: pts (130550758).
6-Pyruvoyltetrahydropterin => Tetrahydrobiopterin. Tetrahydrobiopterin + 2 NADP+ <=> 6-Pyruvoyltetrahydropterin + 2 NADPH + 2 H+ (R08208, EC 1.1.1.153). Catalysed by sepiapterin reductase: sprb (130568667), spra (130570304).
Menaquinol => 2,3-Epoxymenaquinone. 2,3-Epoxymenaquinone + Gla protein + H2O <=> Menaquinol + Gla protein precursor + CO2 + Oxygen (R09991, EC 4.1.1.90). Catalysed by vitamin K-dependent gamma-carboxylase: ggcx.
2,3-Epoxymenaquinone => Menaquinone. 2,3-Epoxymenaquinone + Dithiothreitol <=> Menaquinone + Oxidized dithiothreitol + H2O (R09992, EC 1.17.4.4). Catalysed by vitamin-K-epoxide reductase (warfarin-sensitive): vkorc1l1.
Menaquinone => Menaquinol. Menaquinone + H+ + NADH <=> Menaquinol + NAD+ (R02964, EC 1.6.5.2). Catalysed by NAD(P)H dehydrogenase (quinone): nqo1.
NAD+ => NADP+. ATP + NAD+ <=> ADP + NADP+ (R00104, EC 2.7.1.23). Catalysed by NAD+ kinase: nadka (130549600), nadkb (130553860), nadk2 (130570463).
Dihydrofolate <=> Folate. Dihydrofolate + NAD+ <=> Folate + NADH + H+ (R02235, EC 1.5.1.3). Catalysed by dihydrofolate reductase: zgc:153031, dhfr.
Folate => Tetrahydrofolate. Tetrahydrofolate + 2 NAD+ <=> Folate + 2 NADH + 2 H+ (R00937, EC 1.5.1.3). Catalysed by dihydrofolate reductase: zgc:153031, dhfr.
Tetrahydrofolate <=> THF-L-glutamate. ATP + Tetrahydrofolate + L-Glutamate <=> ADP + Orthophosphate + THF-L-glutamate (R00942, EC 6.3.2.17). Catalysed by folylpolyglutamate synthase: fpgs.
Folate => Tetrahydrofolate. Tetrahydrofolate + 2 NADP+ <=> Folate + 2 NADPH + 2 H+ (R00940, EC 1.5.1.3). Catalysed by dihydrofolate reductase: zgc:153031, dhfr.
Dihydrofolate <=> Folate. Dihydrofolate + NADP+ <=> Folate + NADPH + H+ (R02236, EC 1.5.1.3). Catalysed by dihydrofolate reductase: zgc:153031, dhfr.
Enzyme N6-(dihydrolipoyl)lysine <=> Enzyme N6-(lipoyl)lysine. Enzyme N6-(dihydrolipoyl)lysine + NAD+ <=> Enzyme N6-(lipoyl)lysine + NADH + H+ (R07618, EC 1.8.1.4). Catalysed by dihydrolipoyl dehydrogenase: dldh (130551749).
beta-Carotene => Retinal. beta-Carotene + Oxygen <=> 2 Retinal (R00032, EC 1.13.11.63). Catalysed by beta-carotene 15,15'-dioxygenase: bco1l (130552050), bco1 (130557519).
Pyridoxal <=> Pyridoxal phosphate. Pyridoxal phosphate + H2O <=> Pyridoxal + Orthophosphate (R00173, EC 3.1.3.74). Catalysed by pyridoxal phosphatase: pdxp (130546496); pyridoxal phosphate phosphatase PHOSPHO2: phospho2 (130556982).
Pyridoxal <=> Pyridoxal phosphate. ATP + Pyridoxal <=> ADP + Pyridoxal phosphate (R00174, EC 2.7.1.35). Catalysed by pyridoxine kinase: pdxka (130549499), pdxkb (130552598).
L-Methionine => S-Adenosyl-L-methionine. Orthophosphate + Diphosphate + S-Adenosyl-L-methionine <=> ATP + L-Methionine + H2O (R00177, EC 2.5.1.6). Catalysed by S-adenosylmethionine synthetase: mat2aa (130546092), mat2al (130550301), mat1a (130559767), mat2b (130570183).
Nicotinate => Nicotinate D-ribonucleotide. Nicotinate D-ribonucleotide + Diphosphate + ADP + Orthophosphate <=> Nicotinate + 5-Phospho-alpha-D-ribose 1-diphosphate + ATP + H2O + H+ (R01724, EC 6.3.4.21). Catalysed by nicotinate phosphoribosyltransferase: naprt (130565381).
Cob(I)alamin => Cobamide coenzyme. ATP + Cob(I)alamin <=> Triphosphate + Cobamide coenzyme (R01492, EC 2.5.1.17). Catalysed by cob(I)alamin adenosyltransferase: mmab.
Pyridoxine <=> Pyridoxine phosphate. ATP + Pyridoxine <=> ADP + Pyridoxine phosphate (R01909, EC 2.7.1.35). Catalysed by pyridoxine kinase: pdxka, pdxkb.
Pyridoxine <=> Pyridoxine phosphate. Pyridoxine + Orthophosphate <=> Pyridoxine phosphate + H2O (R01911, EC 3.1.3.74). Catalysed by pyridoxal phosphatase: pdxp; pyridoxal phosphate phosphatase PHOSPHO2: phospho2.
Retinol <=> Retinal. Retinol + NAD+ <=> Retinal + NADH + H+ (R02124, EC 1.1.1.105). Catalysed by all-trans-retinol dehydrogenase (NAD+): sdr16c5a (130554516), sdr16c5b (130558485), si:dkey-221h15.4 (130565433).
3-(4-Hydroxyphenyl)pyruvate => Homogentisate. 3-(4-Hydroxyphenyl)pyruvate + Oxygen <=> Homogentisate + CO2 (R02521, EC 1.13.11.27). Catalysed by 4-hydroxyphenylpyruvate dioxygenase: hpdb (130568343), hpda (130570591).
L-Cysteine => [Enzyme]-S-sulfanylcysteine. [Enzyme]-cysteine + L-Cysteine <=> [Enzyme]-S-sulfanylcysteine + L-Alanine (R07460, EC 2.8.1.7). Catalysed by cysteine desulfurase: 130551009, nfs1 (130571085).
Retinol <=> Retinal. Retinol + NADP+ <=> Retinal + NADPH + H+ (R08379, EC 1.1.1.300). Catalysed by short-chain dehydrogenase/reductase 3: dhrs3a (130545182), dhrs3b (130571716); retinol dehydrogenase 12: si:dkey-73n8.3 (130546801), zgc:112332 (130546802), rdh12l (130547211), si:ch211-107o10.3 (130553522), si:dkey-94e7.2 (130554918), crdhl (130557726), rdh12 (130558903), crdh (130566738).
7,8-Dihydrobiopterin => Tetrahydrobiopterin. Tetrahydrobiopterin + NADP+ <=> 7,8-Dihydrobiopterin + NADPH + H+ (R11765, EC 1.5.1.3). Catalysed by dihydrofolate reductase: zgc:153031, dhfr.
THF-polyglutamate <=> THF-polyglutamate. ATP + THF-polyglutamate(n) + L-Glutamate <=> ADP + Orthophosphate + THF-polyglutamate(n+1) (R04241, EC 6.3.2.17). Catalysed by folylpolyglutamate synthase: fpgs.
THF-polyglutamate => Tetrahydrofolate. THF-polyglutamate + (n-1) H2O <=> Tetrahydrofolate + (n-1) L-Glutamate (R04242, EC 3.4.19.9). Catalysed by gamma-glutamyl hydrolase: zgc:171566 (130549011).

Modules complete in this genome
Ubiquinone biosynthesis, eukaryotes, 4-hydroxybenzoate + polyprenyl-PP => ubiquinone (M00128)
Adenine ribonucleotide biosynthesis, IMP => ADP,ATP (M00049)
Pyrimidine ribonucleotide biosynthesis, UMP => UDP/UTP,CDP/CTP (M00052)
C1-unit interconversion, eukaryotes (M00141)
Glutathione biosynthesis, glutamate => glutathione (M00118)
Coenzyme A biosynthesis, pantothenate => CoA (M00120)
Tetrahydrobiopterin biosynthesis, GTP => BH4 (M00842)
Lipoic acid biosynthesis, eukaryotes, octanoyl-ACP => dihydrolipoyl-H (M00882)
Lipoic acid biosynthesis, animals and bacteria, octanoyl-ACP => dihydrolipoyl-H => dihydrolipoyl-E2 (M00883)
Molybdenum cofactor biosynthesis, GTP => molybdenum cofactor (M00880)
